# Starch and sucrose metabolism - Verrucomicrobia bacterium IMCC26134
KEGG pathway vba00500
Organism: Verrucomicrobia bacterium IMCC26134 (Prokaryotes > Bacteria > Verrucomicrobiota > unclassified Verrucomicrobia)
Genes are placed on KEGG's reference pathway by orthology. The organism may not use every step.
Class: Metabolism > Carbohydrate metabolism

Glycogen biosynthesis, glucose-1P => glycogen/starch (module M00854, complete in this genome):
1. D-Glucose 1-phosphate => UDP-glucose. UTP + D-Glucose 1-phosphate <=> Diphosphate + UDP-glucose (R00289, EC 2.7.7.9). Catalysed by UTP--glucose-1-phosphate uridylyltransferase: IMCC26134_06330.
2. UDP-glucose => Amylose. UDP-glucose + Amylose <=> UDP + Amylose (R00292, EC 2.4.1.11). Catalysed by glycogen synthase: IMCC26134_08020.
3. From the substrate of step 1: D-Glucose 1-phosphate => ADP-glucose. ATP + D-Glucose 1-phosphate <=> Diphosphate + ADP-glucose (R00948, EC 2.7.7.27). Catalysed by glucose-1-phosphate adenylyltransferase: glgC (IMCC26134_09555).
4. ADP-glucose => Amylose. ADP-glucose + Amylose <=> ADP + Amylose (R02421, EC 2.4.1.21). Catalysed by starch synthase: IMCC26134_07615, IMCC26134_12050.
5. Amylose <=> Starch (R02110, EC 2.4.1.18). Catalysed by 1,4-alpha-glucan branching enzyme: IMCC26134_06660.

Glycogen degradation, glycogen => glucose-6P (module M00855, partly present):
1. Starch => D-Glucose 1-phosphate. Starch + Orthophosphate <=> Amylose + D-Glucose 1-phosphate (R02111, EC 2.4.1.1). Catalysed by glycogen phosphorylase: IMCC26134_07260; 4-alpha-glucanotransferase: IMCC26134_06610.
2. D-Glucose 1-phosphate <=> D-Glucose 6-phosphate (R08639, EC 5.4.2.2). Catalysed by phosphoglucomutase: IMCC26134_03935.

Further reactions:
D-Glucose 1-phosphate => CDP-glucose. CTP + D-Glucose 1-phosphate <=> Diphosphate + CDP-glucose (R00956, EC 2.7.7.33). Catalysed by glucose-1-phosphate cytidylyltransferase: IMCC26134_03150.
D-Glucose => D-Glucose 6-phosphate. ATP + D-Glucose <=> ADP + D-Glucose 6-phosphate (R00299, EC 2.7.1.2). Catalysed by glucokinase: IMCC26134_05715.
D-Glucose 6-phosphate <=> D-Fructose 6-phosphate (R00771, EC 5.3.1.9). Catalysed by glucose-6-phosphate isomerase: pgi (IMCC26134_07600).
D-Glucose 1-phosphate + ADP-glucose => alpha-Maltose 1-phosphate. ADP-glucose + D-Glucose 1-phosphate <=> ADP + alpha-Maltose 1-phosphate (R11530, EC 2.4.1.342). Catalysed by alpha-maltose-1-phosphate synthase: IMCC26134_08050.
Cellobiose => D-Glucose. Cellobiose + H2O <=> 2 D-Glucose (R00306, EC 3.2.1.21). Catalysed by beta-glucosidase: IMCC26134_08415, IMCC26134_12475; beta-glucosidase: IMCC26134_09055.
Cellulose => Cellodextrin. Cellulose + H2O <=> Cellulose + Cellodextrin (R11307, EC 3.2.1.4). Catalysed by endoglucanase: IMCC26134_05880.
Cellodextrin => Cellobiose + D-Glucose. Cellodextrin + (n-2) H2O <=> (n-2) D-Glucose + Cellobiose (R02887, EC 3.2.1.21). Catalysed by beta-glucosidase: IMCC26134_08415, IMCC26134_12475; beta-glucosidase: IMCC26134_09055.
Cellodextrin <=> Cellobiose (R11308, EC 3.2.1.4). Catalysed by endoglucanase: IMCC26134_05880.
Maltose => D-Glucose. Maltose + H2O <=> 2 D-Glucose (R00028, EC 3.2.1.20). Catalysed by alpha-glucosidase: IMCC26134_08835.
Maltose => D-Glucose + Amylose. Amylose + n D-Glucose <=> n Maltose (R05196, EC 2.4.1.25). Catalysed by 4-alpha-glucanotransferase: IMCC26134_06610.
Sucrose => D-Glucose + D-Fructose. Sucrose + H2O <=> D-Fructose + D-Glucose (R00801, EC 3.2.1.20). Catalysed by alpha-glucosidase: IMCC26134_08835.
beta-D-Glucoside => D-Glucose. beta-D-Glucoside + H2O <=> D-Glucose + ROH (R03527, EC 3.2.1.21). Catalysed by beta-glucosidase: IMCC26134_08415, IMCC26134_12475; beta-glucosidase: IMCC26134_09055.

Modules complete in this genome:
Glycogen biosynthesis, glucose-1P => glycogen/starch (M00854)
